pelargonidin_model (AndrasHartmann/OptPipe): Reactions with no subsystem
Organism: an organism or community that the file does not name
27 reactions and 15 genes.

- L-Glutamate [extracellular] ⇌ L-Glutamate [cytoplasm]. GLU d, no gene assigned. Closed in the default model.
- L-Glutamate + Phenylpyruvate → 2-Oxoglutarate + L-Phenylalanine in the cytoplasm. NCgl0215, no gene assigned.
- 19.7 ATP C10H12N5O13P3 + 0.159 L-Proline + 0.245 L-Serine + 0.342 L-Glutamine + 0.548 L-Glutamate + 0.353 Glycine + 0.194 L-Aspartate + 0.273 L-Valine + 0.666 L-Alanine + 0.187 L-Lysine + 0.19 L-Arginine + 0.194 L-Asparagine + 0.273 L-Threonine + 0.189 L-Isoleucine + 0.351 L-Leucine + 0.078 L-Tyrosine + 0.028 L-Tryptophan + 0.044 L-Cysteine + 0.128 L-Phenylalanine + 0.076 L-Methionine + 0.067 L-Histidine → 19.7 ADP C10H12N5O10P2 + 19.7 Phosphate + Protein in the cytoplasm. PROTEIN a, encoded by PROTEIN_Ass.
- 47.7 ATP C10H12N5O13P3 + Protein + 0.01 DNA + 0.05 RNA + 0.028 PHOSPHOLIPID + 0.095 PEPTIDOGLYCAN + 0.095 ARABINOGALACTAN + 0.102 MYCOLICACID → 47.7 ADP C10H12N5O10P2 + 47.7 Phosphate in the cytoplasm. biomass a, encoded by biomass_ass.
- H+ [extracellular] + L-Threonine [cytoplasm] → H+ [cytoplasm] + L-Threonine [extracellular]. THR t H, encoded by rhtc. Closed in the default model.
- 4.44 ATP C10H12N5O13P3 + 0.748 DTMP C10H13N2O8P + 0.871 DGMP C10H12N5O7P + 0.748 DAMP C10H12N5O6P + 0.871 DCMP C9H12N3O7P → 4.44 ADP C10H12N5O10P2 + 4.44 Phosphate + 3.238 Diphosphate + DNA in the cytoplasm. DNA a, encoded by DNA_Ass.
- 1.93 ATP C10H12N5O13P3 + 1.01 GTP C10H12N5O14P3 + 0.7 CTP C9H12N3O14P3 + 0.7 UTP C9H11N2O15P3 → 1.24 ADP C10H12N5O10P2 + 1.24 Phosphate + 3.1 Diphosphate + RNA in the cytoplasm. RNA a, encoded by RNA_Ass.
- 4.426 ATP C10H12N5O13P3 + 1.106 Glycine + 1.106 26dap_M + 1.106 UDP-N-acetyl-D-glucosamine + 2.052 ALAALA + 1.106 D-Glutamate + 1.106 UDP-N-acetylmuramate → 4.426 ADP C10H12N5O10P2 + 4.426 Phosphate + 1.106 UDP C9H11N2O12P2 + 1.106 UMP C9H11N2O9P + 1.126 L-Alanine + PEPTIDOGLYCAN in the cytoplasm. PTDGLYN a, encoded by PEPTIDOGLYCAN_Ass.
- L-Alanine [extracellular] ⇌ L-Alanine [cytoplasm]. ALA d, no gene assigned. Closed in the default model.
- 0.007 C140ACP + 0.014 C150ACP + 0.437 C160ACP + 0.009 C180ACP + 0.012 C161ACP + 0.521 C181ACP → ACP + FREEMYCOLICACID in the cytoplasm. FMYCAC a, encoded by FREEMYCOLICACID_Ass.
- 1.875 FREEMYCOLICACID + 0.061 TMCM + 0.043 TDCM → MYCOLICACID in the cytoplasm. MYCAC a, encoded by MYCOLICACID_Ass.
- ATP C10H12N5O13P3 + Trehalose + FREEMYCOLICACID ⇌ ADP C10H12N5O10P2 + TMCM in the cytoplasm. cmt, encoded by cmt.
- ATP C10H12N5O13P3 + Trehalose + TMCM ⇌ ADP C10H12N5O10P2 + TDCM in the cytoplasm. cmt 3, encoded by cmt_3.
- 0.033 Phosphatidate (E.coli) + 1.133 Phosphatidylglycerophosphate (Ecoli) + 0.007 Phosphatidylglycerol (Ecoli) + 0.042 PIT + 0.065 PIM → PHOSPHOLIPID in the cytoplasm. PLIP a, encoded by PHOSPHOLIPID_Ass.
- 0.071 C140ACP + 0.332 C150ACP + 0.408 C160ACP + 0.189 C161ACP → ACP + FREEMYCOLICACID in the cytoplasm. fas-IA MA, encoded by fas-IA_MA.
- UDPglucose → D-Glucose 6-phosphate + UMP C9H11N2O9P in the cytoplasm. ushA, encoded by ushA.
- Alpha-D-Ribose 5-phosphate + UTP C9H11N2O15P3 → Phosphate + udpara in the cytoplasm. PutARA, encoded by Putative-ARA.
- 0.498 UDPgalactose + 4.65 udpara → 5.148 UDP C9H11N2O12P2 + ARABINOGALACTAN in the cytoplasm. ARBGALN a, encoded by ARABINOGALACTAN_Ass.
- L-Homoserine [extracellular] ⇌ L-Homoserine [cytoplasm]. HOM d, no gene assigned. Closed in the default model.
- L-Malate [extracellular] ⇌ L-Malate [cytoplasm]. MAL d, no gene assigned.
- Fumarate [extracellular] ⇌ Fumarate [cytoplasm]. FUM d (EC 4.2.1.2), no gene assigned.
- pca [extracellular] → pca [cytoplasm]. PCA d, no gene assigned.
- pca → Acetyl-CoA + Succinyl-CoA in the cytoplasm. pcaGF, no gene assigned.
- Acetate + Succinyl-CoA → Acetyl-CoA + suc in the cytoplasm. actA, no gene assigned. Closed in the default model.
- suc [cytoplasm] → suc [extracellular]. SUC d, no gene assigned.
- 2 ATP C10H12N5O13P3 [cytoplasm] + malt [extracellular] → 2 ADP C10H12N5O10P2 [cytoplasm] + malt [cytoplasm]. MALT t ATP, no gene assigned. Closed in the default model.
- 2 ATP C10H12N5O13P3 + malt → 2 ADP C10H12N5O10P2 + 2 D-Glucose 6-phosphate in the cytoplasm. malQ, no gene assigned.

Genes: rhtc, biomass_ass, PROTEIN_Ass, DNA_Ass, RNA_Ass, ARABINOGALACTAN_Ass, PEPTIDOGLYCAN_Ass, FREEMYCOLICACID_Ass, MYCOLICACID_Ass, PHOSPHOLIPID_Ass, cmt, cmt_3, fas-IA_MA, ushA, Putative-ARA